One subsystem of AGORA2 Lactobacillus rhamnosus LRHMDP3, a genome-scale metabolic model of Lactobacillus rhamnosus LRHMDP3, version 2.01: 4 reactions and 6 genes.
Reactions are grouped by the subsystem they have in other AGORA2 strains.

1. Dimethylallyltranstransferase, EC 2.5.1.1
   Dimethylallyl diphosphate + Isopentenyl diphosphate -> Geranyl diphosphate + Diphosphate  (cytoplasm)
   Genes: unknown genes and LRHMDP3_RS12640 and unknown gene

2. Geranyltranstransferase, EC 2.5.1.10
   Geranyl diphosphate + Isopentenyl diphosphate -> Farnesyl diphosphate + Diphosphate  (cytoplasm)
   Genes: (unknown gene and LRHMDP3_RS12640 and unknown genes or LRHMDP3_RS12640

3. Farnesyltranstransferase, EC 2.5.1.29
   Farnesyl diphosphate + Isopentenyl diphosphate -> 2-trans,6-trans,10-trans-geranylgeranyl diphosphate(3-) + Diphosphate  (cytoplasm)
   Genes: WP_005716564.1 or LRHMDP3_RS06090 or LRHMDP3_RS01045 or LRHMDP3_RS01040

4. Farnesyltranstransferase (Trans, Trans, Cis-Geranylgeranyl Diphosphate-Generating), EC 2.5.1.-
   Farnesyl diphosphate + Isopentenyl diphosphate -> Diphosphate + trans,trans,cis-Geranylgeranyl diphosphate  (cytoplasm)
   Genes: LRHMDP3_RS12375

Genes: LRHMDP3_RS12640, WP_005716564.1, LRHMDP3_RS06090, LRHMDP3_RS01045, LRHMDP3_RS01040, LRHMDP3_RS12375

Subsystem: Cholesterol metabolism